agita_genomic (mishakula-group/Dechloromonas_agitata_GSM): UDP-alpha-D-galactose biosynthesis
Organism: an organism or community that the file does not name
3 reactions and 1 gene.

reaction | equation | compartment | EC | gene rule | PMID
UDPglucose 4-epimerase | UDP-glucose-c0 ⇌ UDP-galactose-c0 | cytosol | 5.1.3.2 | NZ_KI912532_1_1341163_1342161 | -
UDP-N-acetyl-D-glucosamine 4-epimerase | UDP-N-acetylglucosamine-c0 ⇌ UDP-N-acetyl-D-galactosamine-c0 | cytosol | 5.1.3.7 | NZ_KI912532_1_1341163_1342161 | -
dTDPglucose 4-epimerase | dTDPglucose-c0 ⇌ dTDP-galactose | cytosol | 5.1.3.2 | NZ_KI912532_1_1341163_1342161 | -